One subsystem of AGORA2 Campylobacter jejuni subsp jejuni 1336, a genome-scale metabolic model of Campylobacter jejuni subsp jejuni 1336, version 2.01: 4 reactions and 4 genes.

reaction | equation | compartment | EC | gene rule | PMID
Retinol Dehydrogenase (All-Trans) | Nicotinamide adenine dinucleotide + All-trans-Retinol <-> proton + Nicotinamide adenine dinucleotide - reduced + All-trans-Retinal | cytosol | 1.1.1.1, 1.1.1.105 | C1336_RS00625 | -
Retinol Isomerase (11-Cis) | All-trans-Retinol <-> 11-cis-retinol | cytosol | 5.2.1.7 | WP_002862068.1 | -
Long-Chain-Alcohol O-Fatty-Acyltransferase | Palmitoyl-CoA (n-C16:0CoA) + 11-cis-retinol <-> 11-Cis-Retinyl-Palmitate + Coenzyme A | cytosol | 2.3.1.75, 2.3.1.76, 2.3.1.135 | WP_002861374.1 or C1336_RS04900 | -
Acyl-CoA:retinol O-acyltransferase | Acyl coenzyme A + All-trans-Retinol <-> Retinyl Ester + Coenzyme A + proton | cytosol | - | WP_002861374.1 or C1336_RS04900 | -

Subsystem: Vitamin A metabolism